One subsystem of KBase model GCF_000023465.1, a genome-scale metabolic model of Zunongwangia profunda SM-A87: 3 reactions and 5 genes.
The model file names no subsystems; reactions are grouped by the subsystem or pathway that their identifiers have in BiGG, VMH, KEGG or MetaCyc, so a group may be only a fragment of its pathway.

1. Sedoheptulose 1,7-bisphosphate D-glyceraldehyde-3-phosphate-lyase, EC 4.1.2.-, 4.1.2.13
   Sedoheptulose 1,7-bisphosphate <=> Glycerone-phosphate + D-Erythrose4-phosphate  (cytosol)
   Genes: fbaA [ZPR_RS04475] or ZPR_RS16105
   KEGG R01829

2. D-Fructose 6-phosphate:D-glyceraldehyde-3-phosphate glycolaldehyde transferase, EC 2.2.1.1
   D-fructose-6-phosphate + Glyceraldehyde3-phosphate <=> D-Xylulose5-phosphate + D-Erythrose4-phosphate  (cytosol)
   Genes: ZPR_RS04295 or ZPR_RS04300
   KEGG R01067

3. D-fructose-6-phosphate D-erythrose-4-phosphate-lyase (adding phosphate; acetyl-phosphate-forming), EC 4.1.2.22
   Phosphate + D-fructose-6-phosphate => H2O + Acetylphosphate + D-Erythrose4-phosphate  (cytosol)
   Genes: ZPR_RS15815
   KEGG R00761

Subsystem: Carbon fixation in photosynthetic organisms